One subsystem of AGORA2 Escherichia coli 2865200, a genome-scale metabolic model of Escherichia coli 2865200, version 2.01: 15 reactions and 30 genes.

- ADP + beta-L-Aldose 1-phosphate <=> ADP-aldose + phosphate in the cytosol. ADP:alpha-D-aldose-1-phosphate adenylyltransferase, encoded by WP_001090346.1.
- Amide + H2O <=> R total + Ammonium in the cytosol. Amide hydrolase, encoded by WP_001298964.1 or EC2865200_RS04635.
- 2,3-bisphosphonato-D-glycerate(5-) + ATP + H+ <=> ADP + Cyclic 2,3-bisphospho-D-glycerate + phosphate in the cytosol. cyclic 2,3-diphosphoglycerate synthase, encoded by EC2865200_RS10730 or WP_001219242.1.
- L-arginine + Glyceraldehyde 3-phosphate <=> H+ + L-N2-(2-Carboxyethyl)arginine + phosphate in the cytosol. D-Glyceraldehyde 3-phosphate phosphatase, encoded by WP_000357259.1 or EC2865200_RS08375.
- CO2 + H2O <=> H+ + Bicarbonate in the cytosol. Carboxylic Acid Dissociation (EC 4.2.1.1), encoded by (EC2865200_RS22645 or WP_001381692.1 or EC2865200_RS23970) or WP_001709803.1.
- Peptidylproline-(Omega=0) <=> Peptidylproline-(Omega=180) in the cytosol. Peptidylproline Cis-Trans-Isomerase (EC 5.2.1.8), encoded by WP_000969384.1 or WP_000861334.1.
- N-Substituted-Aminoacyl-tRNA + H2O => N-Substituted-Amino-Acid + tRNA in the cytosol. Aminoacyl-tRNA Aminoacylhydrolase (EC 3.1.1.29), encoded by EC2865200_RS05320.
- Peptide-2-[3-Carboxy-3-(Methylammonio)Propyl]-L-Histidine + S-Adenosyl-L-homocysteine + H+ <=> Peptide-2-(3-Carboxy-3-Aminopropyl)-L-Histidine + S-Adenosyl-L-methionine in the cytosol. S-Adenosyl-L-Methionine:2- (3-Carboxy-3-Aminopropyl)-L-Histidine Methyltransferase (EC 2.1.1.98), encoded by WP_001710713.1.
- 2-Hydroxymethylnaphthalene + NAD+ <=> 2-Naphthaldehyde + H+ + NADH in the cytosol. alcohol:NAD+ oxidoreductase, encoded by EC2865200_RS03155 or EC2865200_RS17945 or EC2865200_RS06540 or EC2865200_RS22705 or WP_001406584.1 or WP_000855625.1 or EC2865200_RS16770.
- 1-Hydroxymethylnaphthalene + NAD+ <=> 1-Naphthaldehyde + H+ + NADH in the cytosol. alcohol:NAD+ oxidoreductase, encoded by EC2865200_RS16770 or WP_001406584.1 or WP_000855625.1 or EC2865200_RS03155 or EC2865200_RS17945 or EC2865200_RS22705 or EC2865200_RS06540.
- NAD+ + Peptide diphthamide <=> H+ + Nicotinamide + Peptide N-(ADP-D-ribosyl)diphthamide in the cytosol. NAD+:peptide-diphthamide N-(ADP-D-ribosyl)transferase, encoded by EC2865200_RS02150 or WP_000477808.1.
- Primary alcohol + NAD+ <=> Aldehyde + H+ + NADH in the cytosol. primary_alcohol:NAD+ oxidoreductase, encoded by WP_001406584.1 or WP_000855625.1 or EC2865200_RS17945 or EC2865200_RS03155 or EC2865200_RS06540 or EC2865200_RS22705 or EC2865200_RS16770.
- [Acetyl-CoA carboxylase] phosphate + H2O <=> [Acetyl-CoA carboxylase] + H+ + phosphate in the cytosol. [Acetyl-CoA carboxylase] phosphate phosphohydrolase, encoded by WP_024172661.1 or WP_000482901.1 or WP_000057871.1.
- Hydrogen peroxide + methanol => formaldehyde + 2 H2O in the cytosol. Peroxidase (Multiple Substrates) (EC 1.11.1.21, 1.11.1.6, 1.11.1.7), encoded by (EC2865200_RS15615 or EC2865200_RS04705) or (WP_001199164.1 or EC2865200_RS04705).
- Secondary alcohol + NAD+ <=> H+ + Ketone + NADH in the cytosol. Secondary_alcohol:NAD+ oxidoreductase, encoded by EC2865200_RS16770 or EC2865200_RS22705 or EC2865200_RS06540 or EC2865200_RS17945 or EC2865200_RS03155 or WP_000855625.1 or WP_001406584.1.

Genes: WP_001090346.1, WP_001298964.1, EC2865200_RS04635, EC2865200_RS10730, WP_001219242.1, WP_000357259.1, EC2865200_RS08375, EC2865200_RS22645, WP_001381692.1, EC2865200_RS23970, WP_001709803.1, WP_000969384.1, WP_000861334.1, EC2865200_RS05320, WP_001710713.1, EC2865200_RS03155, EC2865200_RS17945, EC2865200_RS06540, EC2865200_RS22705, WP_001406584.1, WP_000855625.1, EC2865200_RS16770, EC2865200_RS02150, WP_000477808.1, WP_024172661.1, WP_000482901.1, WP_000057871.1, EC2865200_RS15615, EC2865200_RS04705, WP_001199164.1

Subsystem: Miscellaneous